Glycine and Serine Metabolism in Escherichia coli str. K-12 substr. MG1655 (genome 511145.185)
Subsystem of BiGGr 511145_185, a genome-scale metabolic model of Escherichia coli str. K-12 substr. MG1655 (genome 511145.185). It holds 18 reactions and 20 genes.
The model file names no subsystems; reactions are grouped by the subsystem or pathway that their identifiers have in BiGG, VMH, KEGG or MetaCyc, so a group may be only a fragment of its pathway.

1. L-threonine dehydrogenase (THRD), EC 1.1.1.103
   NAD(1-) + L-threonine zwitterion => L-2-amino-3-oxobutanoic acid + hydron + NADH(2-)  (cytosol)
   Genes: HJCJAKPC_04341 or HJCJAKPC_04369

2. glycine C-acetyltransferase (GLYAT), EC 2.3.1.29, 2.3.1.37
   acetyl-CoA(4-) + glycine <=> L-2-amino-3-oxobutanoic acid + coenzyme A(4-)  (cytosol)
   Genes: HJCJAKPC_04340

3. (S)-alpha-hydroxyglutarate dehydrogenase (AHGDx), EC 1.1.1.272, 1.1.1.399, 1.1.1.
   (S)-2-hydroxyglutarate(2-) + NAD(1-) <=> 2-oxoglutarate(2-) + hydron + NADH(2-)  (cytosol)
   Genes: HJCJAKPC_00622

4. (R)-alpha-hydroxyglutarate dehydrogenase (ARHGDx)
   NAD(1-) + (R)-2-hydroxyglutarate(2-) <=> 2-oxoglutarate(2-) + hydron + NADH(2-)  (cytosol)
   Genes: HJCJAKPC_00622

5. L-serine dehydrogenase (LSERDHr), EC 1.1.1.276
   NADP(3-) + L-serine <=> L-3-oxoalanine zwitterion + hydron + NADPH(4-)  (cytosol)
   Genes: HJCJAKPC_02001

6. D-serine dehydrogenase (DSERDHr)
   NADP(3-) + D-serine <=> L-3-oxoalanine zwitterion + hydron + NADPH(4-)  (cytosol)
   Genes: HJCJAKPC_02001

7. glycerate kinase (GLYCK2), EC 2.7.1.165, 2.7.1.31
   ATP(4-) + D-glycerate => 2-phosphonato-D-glycerate(3-) + ADP(3-) + hydron  (cytosol)
   Genes: HJCJAKPC_00422

8. phospho-L-serine phosphatase (periplasmic) (PSP_Lpp), EC 3.1.3.3
   water + O-phosphonato-L-serine(2-) => hydrogenphosphate + L-serine  (periplasm)
   Genes: HJCJAKPC_03896 or HJCJAKPC_03156

9. sarcosine oxidase (SARCOX), EC 1.5.3.1
   water + dioxygen + sarcosine => formaldehyde + glycine + hydrogen peroxide  (cytosol)
   Genes: HJCJAKPC_02483

10. glycine hydroxymethyltransferase, reversible (GHMT2r), EC 2.1.2.1
   L-serine + (6S)-5,6,7,8-tetrahydrofolate(2-) <=> glycine + water + (6R)-5,10-methylenetetrahydrofolate(2-)  (cytosol)
   Genes: HJCJAKPC_00981

11. 4-hydroxy-L-threonine aldolase (4HTHRA)
   4-hydroxy-L-threonine <=> (Z)-1,2-ethenediol + glycine  (cytosol)
   Genes: HJCJAKPC_02670

12. N-methyltryptophan oxidase (MTRPOX), EC 1.5.3.2
   3-(1H-indol-3-yl)-2-(methylamino)propanoic acid + water + dioxygen => formaldehyde + hydrogen peroxide + L-tryptophan zwitterion  (cytosol)
   Genes: HJCJAKPC_02483

13. phosphoglycerate dehydrogenase (PGCD), EC 1.1.1.95
   3-phosphonato-D-glycerate(3-) + NAD(1-) => 3-phosphonatooxypyruvate(3-) + hydron + NADH(2-)  (cytosol)
   Genes: HJCJAKPC_00622

14. phosphoserine transaminase (PSERT), EC 2.6.1.52
   3-phosphonatooxypyruvate(3-) + L-glutamate(1-) => 2-oxoglutarate(2-) + O-phosphonato-L-serine(2-)  (cytosol)
   Genes: HJCJAKPC_02633

15. phosphoserine phosphatase (L-serine) (PSP_L), EC 3.1.3.3
   water + O-phosphonato-L-serine(2-) => hydrogenphosphate + L-serine  (cytosol)
   Genes: HJCJAKPC_03556

16. L-serine deaminase (SERD_L), EC 4.3.1.15, 4.3.1.17, 4.3.1.19
   L-serine => ammonium + pyruvate  (cytosol)
   Genes: HJCJAKPC_00431 or HJCJAKPC_01721 or HJCJAKPC_00738 or HJCJAKPC_04246 or HJCJAKPC_00426

17. D-serine deaminase (SERD_D), EC 4.3.1.18
   D-serine => ammonium + pyruvate  (cytosol)
   Genes: HJCJAKPC_01171

18. S-2-hydroxyglutarate oxidase (SHGO)
   (S)-2-hydroxyglutarate(2-) + dioxygen => 2-oxoglutarate(2-) + hydrogen peroxide  (cytosol)
   Genes: HJCJAKPC_00878

Genes: HJCJAKPC_00431, HJCJAKPC_01721, HJCJAKPC_00738, HJCJAKPC_04246, HJCJAKPC_00426, HJCJAKPC_04341, HJCJAKPC_04369, HJCJAKPC_00981, HJCJAKPC_04340, HJCJAKPC_00422, HJCJAKPC_02633, HJCJAKPC_03556, HJCJAKPC_00622, HJCJAKPC_03896, HJCJAKPC_03156, HJCJAKPC_02483, HJCJAKPC_01171, HJCJAKPC_02001, HJCJAKPC_00878, HJCJAKPC_02670